Alanine, aspartate and glutamate metabolism in an organism or community that the file does not name
Subsystem of 2014_06_19_bad_fd_off (marichards/methanococcus), a genome-scale metabolic model of an organism or community that the file does not name. It holds 10 reactions and 15 genes.
The model file names no subsystems; reactions are grouped by the subsystem or pathway that their identifiers have in BiGG, VMH, KEGG or MetaCyc, so a group may be only a fragment of its pathway.

- ATP + L-Aspartate + Citrulline <-> L-Argininosuccinate + PPi + AMP in the cytosol. L-Citrulline:L-aspartate ligase (AMP-forming) (EC 6.3.4.5), encoded by mmp0073.
- L-Argininosuccinate <-> Fumarate + L-Arginine in the cytosol. N-(L-Argininosuccinate) arginie-lyase (EC 4.3.2.1), encoded by mmp0013.
- H2O + L-Alanine + NAD <-> H + NADH + NH3 + Pyruvate in the cytosol. L-Alanine:NAD+ oxidoreductase (deaminating) (EC 1.4.1.1), encoded by mmp1513.
- ATP + L-Aspartate + NH3 -> PPi + AMP + L-Asparagine in the cytosol. L-Aspartate:ammonia ligase (AMP-forming) (EC 6.3.1.1, 6.3.5.4), encoded by mmp0918.
- ATP + NH3 + L-Glutamate -> H + Phosphate + ADP + L-Glutamine in the cytosol. L-Glutamate:ammonia ligase (ADP-forming) (EC 6.3.1.2), encoded by mmp1206.
- D-fructose-6-phosphate + L-Glutamine <-> L-Glutamate + D-Glucosamine_phosphate in the cytosol. L-Glutamine:D-fructose-6-phosphate aminotransferase (hexose (EC 2.6.1.16), encoded by mmp1680.
- L-Aspartate + 2-Oxoglutarate <-> Oxaloacetate + L-Glutamate in the cytosol. L-Aspartate:2-oxoglutarate aminotransferase (EC 2.6.1.1), encoded by (mmp1396 or mmp1216 or mmp1072 or mmp0391 or mmp1527.
- NADP + 2 L-Glutamate <-> H + NADPH + L-Glutamine + 2-Oxoglutarate in the cytosol. L-Glutamate:NADP+ oxidoreductase (transaminating) (EC 1.4.1.13), encoded by (mmp0496 or mmp0082 or mmp0081 or mmp0080.
- H + NADPH + NH3 + 2-Oxoglutarate <-> H2O + NADP + L-Glutamate in the cytosol. L-Glutamate:NADP+ oxidoreductase (deaminating) (EC 1.4.1.3, 1.4.1.4), encoded by mmp0080 or mmp0081 or mmp0082 or mmp0496.
- H2O + ATP + L-Aspartate + L-Glutamine -> PPi + L-Glutamate + AMP + L-Asparagine in the cytosol. L-aspartate:L-glutamine amido-ligase (AMP-forming) (EC 6.3.5.4), encoded by mmp0918.

Genes: mmp0013, mmp1206, mmp1680, mmp1396, mmp1216, mmp1072, mmp0391, mmp1527, mmp0073, mmp0496, mmp0082, mmp0081, mmp0080, mmp1513, mmp0918